One subsystem of Path2Models BMID000000142759, a genome-scale metabolic model of Sarcophilus harrisii: 23 reactions and 26 genes.
The model assigns no subsystems; reactions are grouped by the KEGG pathway of their KEGG reaction, so a group may be only a fragment of its pathway. Arrows are two-way because the pipeline did not curate directions.

reaction | equation | compartment | EC | gene rule | PMID
succinyl-CoA:glycine C-succinyltransferase (decarboxylating) | H(+) + glycine + succinyl-CoA(5-) <-> CoA + CO(2) + 5-aminolevulinate | intracellular | 2.3.1.37 | ALAS2 or ALAS1 | -
5-aminolevulinate hydro-lyase (adding 5-aminolevulinate and cyclizing; porphobilinogen-forming) | H(+) + 2 H2O + porphobilinogen(1-) <-> 2 5-aminolevulinate | intracellular | 4.2.1.24 | ALAD | -
Coproporphyrinogen:oxygen oxidoreductase(decarboxylating) | 2 H(+) + dioxygen + coproporphyrinogen III(4-) <-> 2 CO(2) + 2 H2O + protoporphyrinogen(2-) | intracellular | 1.3.3.3 | CPOX | -
Uroporphyrinogen-III carboxy-lyase | 4 H(+) + uroporphyrinogen III(8-) <-> 4 CO(2) + coproporphyrinogen III(4-) | intracellular | 4.1.1.37 | 100916121 | -
Uroporphyrinogen I carboxy-lyase | 4 H(+) + uroporphyrinogen I <-> 4 CO(2) + coproporphyrinogen I | intracellular | 4.1.1.37 | 100916121 | -
coproporphyrinogen-III:S-adenosyl-L-methionine oxidoreductase(decarboxylating) | 2 CO(2) + 2 5'-deoxyadenosine + protoporphyrinogen(2-) + 2 L-methionine zwitterion <-> 2 S-adenosyl-L-methionine + coproporphyrinogen III(4-) | intracellular | 1.3.99.22 | CPOX | -
protoporphyrinogen-IX:oxygen oxidoreductase | 3 hydrogen peroxide + Protoporphyrin <-> protoporphyrinogen(2-) + 3 dioxygen | intracellular | 1.3.3.4 | PPOX | -
Fe(II):oxygen oxidoreductase | 4 H(+) + 4 Fe(2+) + dioxygen <-> 4 Fe(3+) + 2 H2O | intracellular | 1.16.3.1 | FTL or FTHL17 or LOC100926221 or LOC100926484 | -
Hemoglobin:oxygen oxidoreductase (alpha-methylene-oxydizing, hydroxylating) | Fe(3+) + 3 H2O + carbon monoxide(1+) + biliverdin(2-) + FAD + globin <-> FADH2 + 3 dioxygen + hemoglobin | intracellular | 1.14.99.3 | HMOX1 or HMOX2 | -
protoporphyrinogen IX:menaquinone oxidoreductase | Protoporphyrin + 3 Menaquinol <-> protoporphyrinogen(2-) + 3 Menaquinone | intracellular | 1.3.5.3 | PPOX | -
Bilirubin:NAD+ oxidoreductase | H(+) + NADH(2-) + biliverdin(2-) <-> bilirubin(2-) + NAD(+) | intracellular | 1.3.1.24 | BLVRA or BLVRB | -
UDPglucuronate beta-D-glucuronosyltransferase(acceptor-unspecific) | bilirubin(2-) + 2 UDP-alpha-D-glucuronate(3-) <-> bis(beta-glucosyluronate)bilirubin + 2 UDP | intracellular | 2.4.1.17 | LOC100914496 or LOC100919527 | -
Bilirubin beta-diglucuronide glucuronosohydrolase | bis(beta-glucosyluronate)bilirubin + 2 H2O + 3 AH2 <-> 2 D-glucopyranuronate + 3 an oxidized electron acceptor + D-Urobilinogen | intracellular | 1.-.-.-, 3.2.1.31 | GUSB | -
Bilirubin:NADP+ oxidoreductase | H(+) + biliverdin(2-) + NADPH <-> NADP(+) + bilirubin(2-) | intracellular | 1.3.1.24 | BLVRA or BLVRB | -
Cytochrome c apocytochrome-c-lyase | holocytochrome c <-> heme b + Apocytochrome c | intracellular | 4.4.1.17 | LOC100924913 | -
protoheme IX farnesyltransferase | H2O + heme b + Farnesyl diphosphate <-> diphosphate(3-) + ferroheme o | intracellular | 2.5.1.- | LOC100930365 | -
R07412 | ferroheme o <-> heme a | intracellular | - | COX15 | -
L-glutamate:tRNA(Glu) ligase (AMP-forming) | ATP + L-glutamate + tRNA(Glu) <-> diphosphate(3-) + AMP + L-glutamyl-tRNA(Glu) | intracellular | 6.1.1.17, 6.1.1.24 | EPRS1 or EARS2 | -
protoheme ferro-lyase (protoporphyrin-forming) | 2 H(+) + heme b <-> Fe(2+) + Protoporphyrin | intracellular | 4.99.1.1 | FECH | -
Hydroxymethylbilane hydro-lyase(cyclizing) | H2O + uroporphyrinogen III(8-) <-> preuroporphyrinogen(8-) | intracellular | 4.2.1.75 | UROS | -
porphobilinogen:(4-[2-carboxyethyl]-3-[carboxymethyl]pyrrol-2-yl)methyltransferase (hydrolysing) | H2O + 4 porphobilinogen(1-) <-> 4 NH4(+) + preuroporphyrinogen(8-) | intracellular | 2.5.1.61, 4.2.1.24, 4.3.1.8 | HMBS | -
ATP:cob(I)yrinic acid-a,c-diamide Cobeta-adenosyltransferase | H(+) + ATP + Cob(I)yrinate a,c diamide <-> adenosylcob(III)yrinate a,c-diamide + triphosphate(4-) | intracellular | 2.5.1.17 | MMAB | -
ATP:cobinamide Cobeta-adenosyltransferase | H(+) + cob(I)inamide + ATP <-> triphosphate(4-) + adenosylcobinamide | intracellular | 2.5.1.17 | MMAB | -

Subsystem: Porphyrin and chlorophyll metabolism